superpathway of betalain biosynthesis in an organism or community that the file does not name
Subsystem of metacyc_16_0_correct_with_REVERSE (sthiele/pyasp), a genome-scale metabolic model of an organism or community that the file does not name. It holds 5 reactions.
The model file names no subsystems; reactions are grouped by the subsystem or pathway that their identifiers have in BiGG, VMH, KEGG or MetaCyc, so a group may be only a fragment of its pathway.

reaction | equation | compartment | EC | gene rule | PMID
S-Adenosyl-L-methionine:catechol O-methyltransferase | S-adenosyl-L-methionine: C15H23N6O5S + dopamine: C8H12NO2 → H+: H + S-adenosyl-L-homocysteine: C14H20N6O5S + 3-methoxytyramine: C9H14NO2 | CCO-CYTOSOL | - | - | -
R08831 | 3-methoxytyramine: C9H14NO2 + betalamate: C9H7NO5 → H+: H + betaxanthin: C18H18N2O6 + H2O: H2O | CCO-CYTOSOL | - | - | -
R08833 | H+: H + dopamine quinone: C8H10NO2 → 2-descarboxy-cyclo-dopa: C8H11NO2 | CCO-CYTOSOL | - | - | -
R08834 | 2-descarboxy-cyclo-dopa: C8H11NO2 + betalamate: C9H7NO5 → H+: H + 2-descarboxy-betanidin: C17H15N2O6 + H2O: H2O | CCO-CYTOSOL | - | - | -
dopamine:oxygen oxidoreductase | 2 H+: H + dopamine: C8H12NO2 + oxygen: O2 → dopamine quinone: C8H10NO2 + 2 H2O: H2O | CCO-CYTOSOL | - | - | -